1338035.3 (emmamglass/Bacterial_Pathogens_GENRE_Database): Glycolysis / Gluconeogenesis
Organism: Campylobacter jejuni 32488
19 reactions and 21 genes.
The model file names no subsystems; reactions are grouped by the subsystem or pathway that their identifiers have in BiGG, VMH, KEGG or MetaCyc, so a group may be only a fragment of its pathway.
Gene identifiers with a prefix, such as sgl:SG1913, appear to be sequence matches in KEGG and can belong to other species.

- Protein N-pros-phosphohistidine + ALPHA-D-GLUCOSE ⇌ Protein histidine + 6-O-phosphonato-alpha-D-glucopyranose in the cytosol. Protein-N(pai)-phosphohistidine:sugar N(pai)-phosphotransferase (EC 2.7.1.69), encoded by sgl:SG1913.
- 6-O-phosphonato-alpha-D-glucopyranose ⇌ 6-O-phosphonato-beta-D-fructofuranose in the cytosol. RXN-6182 (EC 5.3.1.9), encoded by cje:Cj1535c.
- H2O + 1,6-di-O-phosphonato-beta-D-fructofuranose ⇌ Phosphate + 6-O-phosphonato-beta-D-fructofuranose in the cytosol. D-fructose 1,6-diphosphatase (EC 3.1.3.11), encoded by cje:Cj0840c.
- 1,6-di-O-phosphonato-beta-D-fructofuranose ⇌ Glycerone-phosphate + Glyceraldehyde3-phosphate in the cytosol. 1,6-Diphosphofructose aldolase (EC 4.1.2.13), encoded by cjz:M635_07350.
- Glyceraldehyde3-phosphate ⇌ Glycerone-phosphate in the cytosol. Triosephosphate Isomerase (EC 5.3.1.1), encoded by cjj:CJJ81176_1400.
- NAD + Phosphate + Glyceraldehyde3-phosphate ⇌ NADH + H+ + 1,3-Bisphospho-D-glycerate in the cytosol. 3-phosphoglyceraldehyde dehydrogenase (EC 1.2.1.12, 1.2.1.59), encoded by cje:Cj1403c.
- ATP + 3-Phosphoglycerate ⇌ ADP + 1,3-Bisphospho-D-glycerate in the cytosol. 3-PGK (EC 2.7.2.3), encoded by cjz:M635_02685.
- 3-Phosphoglycerate ⇌ 2-Phospho-D-glycerate in the cytosol. 2-Phospho-D-glycerate 2,3-phosphomutase (EC 5.4.2.1, 5.4.2.11, 5.4.2.12), encoded by cjz:M635_06510.
- 2-Phospho-D-glycerate ⇌ H2O + Phosphoenolpyruvate in the cytosol. 14-3-2-protein (EC 4.2.1.11), encoded by cje:Cj1672c.
- ADP + Phosphoenolpyruvate + H+ ⇌ ATP + Pyruvate in the cytosol. ATP:pyruvate 2-O-phosphotransferase (EC 2.7.1.40), encoded by cjz:M635_06270.
- Pyruvate + TPP + H+ → CO2 + 2-Hydroxyethyl-ThPP in the cytosol. pyruvate dehydrogenase E1 component alpha subunit (EC 1.2.4.1, 2.2.1.6, 4.1.1.1), encoded by cjz:M635_07235 or cje:Cj0575.
- CoA + Pyruvate + 2 Oxidizedferredoxin ⇌ CO2 + Acetyl-CoA + H+ + 2 Reducedferredoxin in the cytosol. pyruvate synthase (EC 1.2.7.-, 1.2.7.1), encoded by cje:Cj0536 or cje:Cj0537 or cjz:M635_03075.
- NAD + L-Lactate ⇌ NADH + Pyruvate + H+ in the cytosol. (S)-Lactate:NAD+ oxidoreductase (EC 1.1.1.27), encoded by cjz:M635_01525.
- ATP + Oxaloacetate ⇌ ADP + CO2 + Phosphoenolpyruvate in the cytosol. ATP:oxaloacetate carboxy-lyase (transphosphorylating) (EC 4.1.1.49), encoded by cje:Cj0932c.
- Glucose-1-phosphate ⇌ D-glucose-6-phosphate in the cytosol. Phosphoglucomutase (EC 5.4.2.2, 5.4.2.5), encoded by scou:SCORR_v1c07590 or cjz:M635_02710.
- D-glucose-6-phosphate ⇌ beta-D-Glucose 6-phosphate in the cytosol. Glucose-6-Phosphate Isomerase (EC 5.1.3.15, 5.3.1.9), encoded by cje:Cj1535c.
- beta-D-Glucose 6-phosphate ⇌ D-fructose-6-phosphate in the cytosol. Glucose-6-Phosphate Isomerase (EC 5.3.1.9), encoded by cje:Cj1535c.
- ATP + CoA + Acetate → PPi + AMP + Acetyl-CoA + H+ in the cytosol. Acetyl-Coa Synthetase (EC 6.2.1.1), encoded by cje:Cj1537c.
- Ethanol + NAD ⇌ NADH + H+ + Acetaldehyde in the cytosol. ALCOHOL-DEHYDROG-RXN (EC 1.1.1.1, 1.1.1.71), encoded by plf:PANA5342_3314.

Genes: cje:Cj1535c, sgl:SG1913, cjz:M635_07350, cje:Cj0840c, cjz:M635_07235, cje:Cj0575, cjz:M635_06270, cje:Cj1672c, cjz:M635_06510, cje:Cj0932c, scou:SCORR_v1c07590, cjz:M635_02710, cje:Cj1537c, cjj:CJJ81176_1400, cje:Cj0536, cje:Cj0537, cjz:M635_03075, cje:Cj1403c, cjz:M635_01525, plf:PANA5342_3314, cjz:M635_02685